One subsystem of KBase model GCF_000284415.1, a genome-scale metabolic model of Pararhodospirillum photometricum DSM 122: 18 reactions and 15 genes.
The model file names no subsystems; reactions are grouped by the subsystem or pathway that their identifiers have in BiGG, VMH, KEGG or MetaCyc, so a group may be only a fragment of its pathway.

reaction | equation | compartment | EC | gene rule | PMID
Proline dehydrogenase | FAD + L-Proline <-> FADH2 + 1-Pyrroline-5-carboxylate | cytosol | 1.5.99.8 | RSPPHO_RS12190 and RSPPHO_RS10395 | -
L-Proline:NADP+ 5-oxidoreductase | NADP + L-Proline <-> NADPH + 2 H+ + 1-Pyrroline-5-carboxylate | cytosol | 1.5.1.2 | RSPPHO_RS16630 | -
L-Proline:NAD+ 5-oxidoreductase | NAD + L-Proline <-> NADH + 2 H+ + 1-Pyrroline-5-carboxylate | cytosol | 1.5.1.2 | RSPPHO_RS16630 | -
N2-Acetyl-L-ornithine:2-oxoglutarate aminotransferase | 2-Oxoglutarate + N-Acetylornithine <-> L-Glutamate + 2-Acetamido-5-oxopentanoate | cytosol | 2.6.1.11 | RSPPHO_RS16610 | -
ATP:L-glutamate 5-phosphotransferase | ATP + L-Glutamate <-> ADP + L-Glutamyl 5-phosphate | cytosol | 2.7.2.11 | RSPPHO_RS10135 | -
L-glutamate-5-semialdehyde:NADP+ 5-oxidoreductase (phosphorylating) | NADPH + H+ + L-Glutamyl 5-phosphate -> NADP + Phosphate + L-Glutamate5-semialdehyde | cytosol | 1.2.1.41 | RSPPHO_RS10140 | -
L-glutamate 5-semialdehyde dehydratase (spontaneous) | L-Glutamate5-semialdehyde -> H2O + H+ + 1-Pyrroline-5-carboxylate | cytosol | - | - | -
L-Glutamate 5-semialdehyde:NAD+ oxidoreductase | H2O + NAD + L-Glutamate5-semialdehyde -> NADH + L-Glutamate + 2 H+ | cytosol | 1.2.1.88, 1.5.1.12 | RSPPHO_RS12190 and RSPPHO_RS10395 | -
Acetyl-CoA:L-glutamate N-acetyltransferase | Acetyl-CoA + L-Glutamate -> CoA + H+ + N-Acetyl-L-glutamate | cytosol | 2.3.1.1 | RSPPHO_RS02295 | -
N2-Acetyl-L-ornithine:L-glutamate N-acetyltransferase | L-Glutamate + N-Acetylornithine <-> Ornithine + N-Acetyl-L-glutamate | cytosol | 2.3.1.35 | RSPPHO_RS02295 | -
Carbamoyl-phosphate:L-ornithine carbamoyltransferase | Ornithine + Carbamoylphosphate -> Phosphate + H+ + Citrulline | cytosol | 2.1.3.3 | RSPPHO_RS16605 | -
L-ornithine carboxy-lyase (putrescine-forming) | Ornithine + H+ -> CO2 + Putrescine | cytosol | 4.1.1.17 | - | -
ATP:N-acetyl-L-glutamate 5-phosphotransferase | ATP + N-Acetyl-L-glutamate <-> ADP + n-acetylglutamyl-phosphate | cytosol | 2.7.2.8 | RSPPHO_RS09725 and RSPPHO_RS05680 | -
N-acetyl-L-glutamate-5-semialdehyde:NADP+ 5-oxidoreductase (phosphrylating) | NADPH + H+ + n-acetylglutamyl-phosphate -> NADP + Phosphate + 2-Acetamido-5-oxopentanoate | cytosol | 1.2.1.38 | RSPPHO_RS11425 | -
4-Guanidinobutanamide amidohydrolase | H2O + 4-Guanidinobutanamide -> NH3 + 4-Guanidinobutanoate | cytosol | 3.5.1.4 | RSPPHO_RS07890 | -
trans-4-Hydroxy-L-proline:(acceptor) oxidoreductase | FAD + trans-4-Hydroxy-L-proline <-> FADH2 + 3-Hydroxy-L-1-pyrroline-5-carboxylate | cytosol | 1.5.-.- | RSPPHO_RS12190 and RSPPHO_RS10395 | -
4-Aminobutyraldehyde:NAD+ oxidoreductase | H2O + NADP + 4-Aminobutanal -> NADPH + 2 H+ + GABA | cytosol | 1.2.1.3 | RSPPHO_RS05240 and RSPPHO_RS07275 and RSPPHO_RS04725 | -
4-aminobutanal:NAD+ 1-oxidoreductase | H2O + NAD + 4-Aminobutanal -> NADH + 2 H+ + GABA | cytosol | 1.2.1.-, 1.2.1.19, 1.2.1.3 | RSPPHO_RS05240 and RSPPHO_RS04725 and RSPPHO_RS07275 | -

Subsystem: Arginine and proline metabolism